Transport, extracellular in Bacillus cereus VDM053 (part 1 of 2)
Subsystem of AGORA2 Bacillus cereus VDM053, a genome-scale metabolic model of Bacillus cereus VDM053, version 2.01. It holds 196 reactions and 272 genes.

- 2-Hydroxyphenylacetate [extracellular space] + H+ [extracellular space] <-> 2-Hydroxyphenylacetate [cytosol] + H+ [cytosol]. 2-Hydroxyphenylacetate transport in via proton symport reversible, no gene assigned.
- 2-Oxobutanoate [extracellular space] + H+ [extracellular space] <-> 2-Oxobutanoate [cytosol] + H+ [cytosol]. 2-Oxobutanoate transport via proton symport, reversible, no gene assigned.
- 3-Hydroxyphenylacetate [extracellular space] + H+ [extracellular space] <-> 3-Hydroxyphenylacetate [cytosol] + H+ [cytosol]. 3-Hydroxyphenylacetate transport in via proton symport reversible, no gene assigned.
- (3,4-dihydroxyphenyl)acetate [extracellular space] + H+ [extracellular space] <-> (3,4-dihydroxyphenyl)acetate [cytosol] + H+ [cytosol]. (3,4-dihydroxyphenyl)acetate transport in via proton symport reversible, no gene assigned.
- 5-Aminosalicylic Acid (Mesalamine) [extracellular space] <-> 5-Aminosalicylic Acid (Mesalamine) [cytosol]. 5-aminosalicylic acid permease, no gene assigned.
- 5-Fluorouracil [extracellular space] <-> 5-Fluorouracil [cytosol]. 5-Fluorouracil transport via Faciliated Diffusion, encoded by 1053249.3.4821.peg.
- 4-Aminobutanoate [extracellular space] + H+ [extracellular space] <-> 4-Aminobutanoate [cytosol] + H+ [cytosol]. Transport of 4-Aminobutyrate  via Proton Symport, Reversible, encoded by IKQ_RS19615.
- N-Acetyl-5-Aminosalicylic Acid [cytosol] <-> N-Acetyl-5-Aminosalicylic Acid [extracellular space]. N-Acetyl-5-Aminosalicylic Acid permease, no gene assigned.
- Acetoacetate [extracellular space] + H+ [extracellular space] <-> Acetoacetate [cytosol] + H+ [cytosol]. Acetoacetate Transport via Proton Symport, encoded by IKQ_RS17555.
- Acetaldehyde [extracellular space] <-> Acetaldehyde [cytosol]. Acetaldehyde Reversible Transport, no gene assigned.
- N-acetyl-D-glucosamine [extracellular space] + Phosphoenolpyruvate [cytosol] -> N-acetyl-D-glucosamine 6-phosphate(2-) [cytosol] + Pyruvate [cytosol]. N-Acetyl-D-glucosamine transport via PEP:Pyr PTS (EC 2.7.1.69), encoded by IKQ_RS21535 and (IKQ_RS21545 or IKQ_RS01850) and unknown gene and (IKQ_RS01850 or IKQ_RS21545).
- H+ [extracellular space] + Pyruvate [extracellular space] <-> H+ [cytosol] + Pyruvate [cytosol]. Transport of Pyruvate Reversible via Proton Symport, no gene assigned.
- N-Acetylisoniazid [cytosol] <-> N-Acetylisoniazid [extracellular space]. N-Acetylisoniazid permease, no gene assigned.
- (R)-Acetoin [extracellular space] <-> (R)-Acetoin [cytosol]. R acetoin diffusion, no gene assigned.
- Acetate [extracellular space] <-> Acetate [cytosol]. acetate transporter, no gene assigned.
- Adenosine [extracellular space] + H+ [extracellular space] <-> Adenosine [cytosol] + H+ [cytosol]. Adenosine Transport Cnt3, no gene assigned.
- Adenosylcobalamin [extracellular space] + ATP [cytosol] + H2O [cytosol] -> Adenosylcobalamin [cytosol] + ADP [cytosol] + H+ [cytosol] + phosphate [cytosol]. Adenosylcobalamin transport via ABC system, encoded by 1053249.3.3575_58.peg or 1053249.3.3576_57.peg or 1053249.3.3577_59.peg or 1053249.3.3614_57.peg.
- L-alanyl-L-aspartate [extracellular space] + ATP [cytosol] + H2O [cytosol] -> ADP [cytosol] + L-alanyl-L-aspartate [cytosol] + H+ [cytosol] + phosphate [cytosol]. L-alanyl-L-aspartate transport via ABC system, encoded by (IKQ_RS07160 or IKQ_RS00570 or IKQ_RS05830 or IKQ_RS00740) or (IKQ_RS05315 or IKQ_RS07150 or IKQ_RS00560 or IKQ_RS12235 or IKQ_RS13090 or IKQ_RS00730 or IKQ_RS05820) or (IKQ_RS07155 or IKQ_RS04470 or IKQ_RS00735 or IKQ_RS05825 or IKQ_RS00565) or (IKQ_RS11175 or IKQ_RS00715 or IKQ_RS18885 or IKQ_RS05810 or IKQ_RS07180 or IKQ_RS06485 or IKQ_RS00590 or IKQ_RS15315 or IKQ_RS04450 or IKQ_RS18880 or IKQ_RS00575 or IKQ_RS05500 or IKQ_RS00720 or IKQ_RS18875 or IKQ_RS07140 or IKQ_RS10305 or IKQ_RS00585 or IKQ_RS15495).
- L-alanyl-L-glutamine [extracellular space] + ATP [cytosol] + H2O [cytosol] -> ADP [cytosol] + L-alanyl-L-glutamine [cytosol] + H+ [cytosol] + phosphate [cytosol]. L-alanyl-L-glutamine transport via ABC system, encoded by (IKQ_RS00570 or IKQ_RS05830 or IKQ_RS07160 or IKQ_RS00740) or (IKQ_RS12235 or IKQ_RS13090 or IKQ_RS00730 or IKQ_RS07150 or IKQ_RS05315 or IKQ_RS00560 or IKQ_RS05820) or (IKQ_RS04470 or IKQ_RS00735 or IKQ_RS07155 or IKQ_RS00565 or IKQ_RS05825) or (IKQ_RS00575 or IKQ_RS05500 or IKQ_RS07140 or IKQ_RS18875 or IKQ_RS00720 or IKQ_RS10305 or IKQ_RS04450 or IKQ_RS15315 or IKQ_RS18880 or IKQ_RS15495 or IKQ_RS00585 or IKQ_RS00715 or IKQ_RS18885 or IKQ_RS05810 or IKQ_RS11175 or IKQ_RS00590 or IKQ_RS06485 or IKQ_RS07180).
- L-alanyl-L-glutamate [extracellular space] + ATP [cytosol] + H2O [cytosol] -> ADP [cytosol] + L-alanyl-L-glutamate [cytosol] + H+ [cytosol] + phosphate [cytosol]. L-alanyl-L-glutamate transport via ABC system, encoded by (IKQ_RS00740 or IKQ_RS00570 or IKQ_RS05830 or IKQ_RS07160) or (IKQ_RS05820 or IKQ_RS13090 or IKQ_RS00730 or IKQ_RS12235 or IKQ_RS05315 or IKQ_RS07150 or IKQ_RS00560) or (IKQ_RS00735 or IKQ_RS04470 or IKQ_RS07155 or IKQ_RS00565 or IKQ_RS05825) or (IKQ_RS11175 or IKQ_RS18885 or IKQ_RS05810 or IKQ_RS00715 or IKQ_RS07180 or IKQ_RS06485 or IKQ_RS00590 or IKQ_RS18880 or IKQ_RS15315 or IKQ_RS04450 or IKQ_RS10305 or IKQ_RS18875 or IKQ_RS00720 or IKQ_RS07140 or IKQ_RS05500 or IKQ_RS00575 or IKQ_RS00585 or IKQ_RS15495).
- L-alanylglycine [extracellular space] + ATP [cytosol] + H2O [cytosol] -> ADP [cytosol] + L-alanylglycine [cytosol] + H+ [cytosol] + phosphate [cytosol]. L-alanylglycine transport via ABC system, encoded by (IKQ_RS00740 or IKQ_RS05830 or IKQ_RS00570 or IKQ_RS07160) or (IKQ_RS05315 or IKQ_RS07150 or IKQ_RS00560 or IKQ_RS00730 or IKQ_RS13090 or IKQ_RS12235 or IKQ_RS05820) or (IKQ_RS07155 or IKQ_RS04470 or IKQ_RS00735 or IKQ_RS00565 or IKQ_RS05825) or (IKQ_RS00585 or IKQ_RS15495 or IKQ_RS18880 or IKQ_RS04450 or IKQ_RS15315 or IKQ_RS10305 or IKQ_RS18875 or IKQ_RS07140 or IKQ_RS00720 or IKQ_RS05500 or IKQ_RS00575 or IKQ_RS07180 or IKQ_RS06485 or IKQ_RS00590 or IKQ_RS11175 or IKQ_RS00715 or IKQ_RS18885 or IKQ_RS05810).
- L-alanyl-L-histidine [extracellular space] + ATP [cytosol] + H2O [cytosol] -> ADP [cytosol] + L-alanyl-L-histidine [cytosol] + H+ [cytosol] + phosphate [cytosol]. L-alanyl-L-histidine transport via ABC system, encoded by (IKQ_RS07160 or IKQ_RS05830 or IKQ_RS00570 or IKQ_RS00740) or (IKQ_RS05820 or IKQ_RS00730 or IKQ_RS13090 or IKQ_RS12235 or IKQ_RS07150 or IKQ_RS00560 or IKQ_RS05315) or (IKQ_RS00565 or IKQ_RS05825 or IKQ_RS00735 or IKQ_RS04470 or IKQ_RS07155) or (IKQ_RS10305 or IKQ_RS18875 or IKQ_RS00720 or IKQ_RS07140 or IKQ_RS05500 or IKQ_RS00575 or IKQ_RS18880 or IKQ_RS15315 or IKQ_RS04450 or IKQ_RS15495 or IKQ_RS00585 or IKQ_RS05810 or IKQ_RS18885 or IKQ_RS00715 or IKQ_RS11175 or IKQ_RS00590 or IKQ_RS06485 or IKQ_RS07180).
- L-alanyl-L-leucine [extracellular space] + ATP [cytosol] + H2O [cytosol] -> ADP [cytosol] + L-alanyl-L-leucine [cytosol] + H+ [cytosol] + phosphate [cytosol]. L-alanyl-L-leucine transport via ABC system, encoded by (IKQ_RS05830 or IKQ_RS00570 or IKQ_RS07160 or IKQ_RS00740) or (IKQ_RS00560 or IKQ_RS07150 or IKQ_RS05315 or IKQ_RS00730 or IKQ_RS13090 or IKQ_RS12235 or IKQ_RS05820) or (IKQ_RS04470 or IKQ_RS00735 or IKQ_RS07155 or IKQ_RS00565 or IKQ_RS05825) or (IKQ_RS18885 or IKQ_RS05810 or IKQ_RS00715 or IKQ_RS11175 or IKQ_RS00590 or IKQ_RS06485 or IKQ_RS07180 or IKQ_RS05500 or IKQ_RS00575 or IKQ_RS10305 or IKQ_RS18875 or IKQ_RS07140 or IKQ_RS00720 or IKQ_RS15315 or IKQ_RS04450 or IKQ_RS18880 or IKQ_RS15495 or IKQ_RS00585).
- L-alanine [extracellular space] <-> L-alanine [cytosol]. Transport of Alanine via Pat4, encoded by 1053249.3.917.peg.
- L-alanyl-L-threonine [extracellular space] + ATP [cytosol] + H2O [cytosol] -> ADP [cytosol] + L-alanyl-L-threonine [cytosol] + H+ [cytosol] + phosphate [cytosol]. L-alanyl-L-threonine transport via ABC system, encoded by (IKQ_RS07160 or IKQ_RS00570 or IKQ_RS05830 or IKQ_RS00740) or (IKQ_RS05820 or IKQ_RS07150 or IKQ_RS00560 or IKQ_RS05315 or IKQ_RS12235 or IKQ_RS13090 or IKQ_RS00730) or (IKQ_RS00735 or IKQ_RS04470 or IKQ_RS07155 or IKQ_RS05825 or IKQ_RS00565) or (IKQ_RS06485 or IKQ_RS07180 or IKQ_RS00590 or IKQ_RS11175 or IKQ_RS05810 or IKQ_RS18885 or IKQ_RS00715 or IKQ_RS00585 or IKQ_RS15495 or IKQ_RS18880 or IKQ_RS15315 or IKQ_RS04450 or IKQ_RS18875 or IKQ_RS07140 or IKQ_RS00720 or IKQ_RS10305 or IKQ_RS00575 or IKQ_RS05500).
- L-alanine [extracellular space] + Sodium [extracellular space] -> L-alanine [cytosol] + Sodium [cytosol]. Alanine-Sodium Symporter, encoded by IKQ_RS28395 or IKQ_RS28390 or IKQ_RS04370 or IKQ_RS15215 or IKQ_RS28335.
- Arbutin [extracellular space] + Phosphoenolpyruvate [cytosol] -> Arbutin 6-phosphate [cytosol] + Pyruvate [cytosol]. arbutin transport via PEP:Pyr PTS, encoded by IKQ_RS19860 and unknown gene and IKQ_RS21535 and IKQ_RS19860 and IKQ_RS19860.
- L-arabinose [extracellular space] + ATP [cytosol] + H2O [cytosol] -> ADP [cytosol] + L-arabinose [cytosol] + H+ [cytosol] + phosphate [cytosol]. L-arabinose transport via ABC system (EC 3.6.3.17), encoded by IKQ_RS10980 or IKQ_RS16035.
- L-arginine [extracellular space] + H+ [extracellular space] -> L-arginine [cytosol] + H+ [cytosol]. L arginine transport in via proton symport, encoded by IKQ_RS01820 or IKQ_RS04695 or IKQ_RS04400 or IKQ_RS17540.
- L-arginine [extracellular space] + Ornithine [cytosol] <-> L-arginine [cytosol] + Ornithine [extracellular space]. Y+Lat2 Utilized Transport, encoded by 1053249.3.1069.peg or 1053249.3.1151.peg or 1053249.3.2461.peg or 1053249.3.3403.peg or 1053249.3.850.peg.
- Arsenobetaine [extracellular space] + ATP [cytosol] + H2O [cytosol] -> ADP [cytosol] + Arsenobetaine [cytosol] + H+ [cytosol] + phosphate [cytosol]. arsenobetaine transport in via ABC system, encoded by (IKQ_RS12280 or IKQ_RS15025) and (IKQ_RS15015 or IKQ_RS12280) and (IKQ_RS12275 or IKQ_RS15020).
- Arsenobetaine [extracellular space] + H+ [extracellular space] <-> Arsenobetaine [cytosol] + H+ [cytosol]. arsenobetaine transport in via proton symport, encoded by IKQ_RS03930 or IKQ_RS29135.
- L-asparagine [extracellular space] + H+ [extracellular space] <-> L-asparagine [cytosol] + H+ [cytosol]. L-asparagine reversible transport via proton symport, no gene assigned.
- arsenite [extracellular space] <-> arsenite [cytosol]. arsenite transport via diffusion, encoded by WP_016130880.1 or (IKQ_RS18395 or IKQ_RS27670 or IKQ_RS29070).
- arsenate [extracellular space] <-> arsenate [cytosol]. Arsenate transport via permease, encoded by WP_016130880.1 or (IKQ_RS18395 or IKQ_RS27670 or IKQ_RS29070).
- L-aspartate [extracellular space] + H+ [extracellular space] <-> L-aspartate [cytosol] + H+ [cytosol]. L-aspartate reversible transport via proton symport, encoded by IKQ_RS08390 or IKQ_RS09980.
- (R)-3-hydroxybutyrate [extracellular space] <-> (R)-3-hydroxybutyrate [cytosol]. Transport of (R)-3-hydroxybutanoate [extraorganism-cytosol](passive), encoded by IKQ_RS11995.
- R R 2 3 Butanediol [cytosol] <-> R R 2 3 Butanediol [extracellular space]. R R butanediol transport inout via diffusion reversible, no gene assigned.
- ATP [cytosol] + Biotin [extracellular space] + H2O [cytosol] -> ADP [cytosol] + Biotin [cytosol] + H+ [cytosol] + phosphate [cytosol]. Biotin transport via ABC system, encoded by 1053249.3.3884_16.peg or 1053249.3.5657_16.peg.
- ATP [cytosol] + butanesulfonate [extracellular space] + H2O [cytosol] -> ADP [cytosol] + butanesulfonate [cytosol] + H+ [cytosol] + phosphate [cytosol]. butanesulfonate transport via ABC system, encoded by IKQ_RS15660 and IKQ_RS15665 and IKQ_RS15655.
- Butyrate [extracellular space] + H+ [extracellular space] <-> Butyrate [cytosol] + H+ [cytosol]. Butyrate Transport via Proton Symport, Reversible, encoded by IKQ_RS17555.
- Benzamide [extracellular space] + H+ [extracellular space] <-> Benzamide [cytosol] + H+ [cytosol]. Benzamide transport via proton symport, no gene assigned.
- benzoate [cytosol] -> benzoate [extracellular space]. beta-glucuronidase reaction product export Benzoate, no gene assigned.
- calcium(2+) [extracellular space] + H+ [cytosol] -> calcium(2+) [cytosol] + H+ [extracellular space]. Calcium transport via proton antiport, irreversible, encoded by WP_002094747.1 or IKQ_RS01760.
- ATP [cytosol] + Cadmium [cytosol] + H2O [cytosol] -> ADP [cytosol] + Cadmium [extracellular space] + H+ [cytosol] + phosphate [cytosol]. cadmium transport out via ABC system (EC 3.6.3.3, 3.6.3.46), encoded by IKQ_RS01715 or IKQ_RS19645.
- Cadmium [cytosol] + H+ [extracellular space] + potassium [extracellular space] <-> Cadmium [extracellular space] + H+ [cytosol] + potassium [cytosol]. cadmium transport out via antiport, reversible, encoded by IKQ_RS09810 or IKQ_RS19665.
- potassium [extracellular space] <-> potassium [cytosol]. potassium transport via uniport reversible (facilitated diffusion), no gene assigned.
- H+ [extracellular space] + potassium [cytosol] -> H+ [cytosol] + potassium [extracellular space]. potassium proton antiporter irreversible, encoded by IKQ_RS07750 or (WP_016128708.1 or IKQ_RS21180).
- ATP [cytosol] + H2O [cytosol] + potassium [extracellular space] -> ADP [cytosol] + H+ [extracellular space] + potassium [cytosol] + phosphate [cytosol]. H+/K+ Gastric/Non-Gastric P-ATPase And ABC ATPase (EC 3.6.3.10, 3.6.3.12), encoded by IKQ_RS05025 or IKQ_RS05020 or IKQ_RS05030.
- H+ [extracellular space] + potassium [extracellular space] + Zinc [cytosol] <-> H+ [cytosol] + potassium [cytosol] + Zinc [extracellular space]. Zinc transport out via antiport, encoded by IKQ_RS19665 or IKQ_RS09810.
- ATP [cytosol] + H2O [cytosol] + Zinc [extracellular space] -> ADP [cytosol] + H+ [cytosol] + phosphate [cytosol] + Zinc [cytosol]. zinc transport via ABC system (EC 3.6.3.5), encoded by IKQ_RS22715 and IKQ_RS22710 and IKQ_RS11150.
- cellobiose [extracellular space] + Phosphoenolpyruvate [cytosol] -> 6-Phospho-beta-D-glucosyl-(1,4)-D-glucose [cytosol] + Pyruvate [cytosol]. cellobiose transport via PEPPyr PTS, encoded by ((IKQ_RS16290 or IKQ_RS28980 or IKQ_RS05265 or IKQ_RS29005) and (IKQ_RS29000 or IKQ_RS16285 or IKQ_RS28975 or IKQ_RS05255)) or (IKQ_RS05260 or IKQ_RS16305 or IKQ_RS29010 or IKQ_RS28985).
- ATP [cytosol] + L-cysteinylglycine [extracellular space] + H2O [cytosol] -> ADP [cytosol] + L-cysteinylglycine [cytosol] + H+ [cytosol] + phosphate [cytosol]. L-cysteinylglycine transport via ABC system, encoded by (IKQ_RS07160 or IKQ_RS05830 or IKQ_RS00570 or IKQ_RS00740) or (IKQ_RS05820 or IKQ_RS07150 or IKQ_RS05315 or IKQ_RS00560 or IKQ_RS12235 or IKQ_RS13090 or IKQ_RS00730) or (IKQ_RS05825 or IKQ_RS00565 or IKQ_RS04470 or IKQ_RS00735 or IKQ_RS07155) or (IKQ_RS18875 or IKQ_RS07140 or IKQ_RS00720 or IKQ_RS10305 or IKQ_RS00575 or IKQ_RS05500 or IKQ_RS18880 or IKQ_RS15315 or IKQ_RS04450 or IKQ_RS15495 or IKQ_RS00585 or IKQ_RS00715 or IKQ_RS18885 or IKQ_RS05810 or IKQ_RS11175 or IKQ_RS00590 or IKQ_RS06485 or IKQ_RS07180).
- Choline [extracellular space] + H+ [extracellular space] <-> Choline [cytosol] + H+ [cytosol]. choline transport via proton symport, reversible, encoded by IKQ_RS30300.
- Citrate [extracellular space] + H+ [extracellular space] -> Citrate [cytosol] + H+ [cytosol]. citrate transport in via proton symport, no gene assigned.
- CO2 [extracellular space] <-> CO2 [cytosol]. CO2 Transporter via Diffusion, no gene assigned.
- Co2+ [cytosol] <-> Co2+ [extracellular space]. cobalt transport in/out via permease (no H+), encoded by IKQ_RS21720 or WP_002094422.1 or IKQ_RS11220.
- ATP [cytosol] + crotonobetaine [extracellular space] + H2O [cytosol] -> ADP [cytosol] + crotonobetaine [cytosol] + H+ [cytosol] + phosphate [cytosol]. Crotono-betaine ABC transport, encoded by (IKQ_RS12280 or IKQ_RS15025) and (IKQ_RS15015 or IKQ_RS12280) and (IKQ_RS15020 or IKQ_RS12275).
- L-cysteine [extracellular space] + H+ [extracellular space] <-> L-cysteine [cytosol] + H+ [cytosol]. L-cysteine reversible transport via proton symport, no gene assigned.
- D-alanine [extracellular space] + H+ [extracellular space] <-> D-alanine [cytosol] + H+ [cytosol]. D-Alanine Transport via Proton Symport, encoded by IKQ_RS04640 or (unknown gene and IKQ_RS04640).
- ATP [cytosol] + Dextrin [extracellular space] + H2O [cytosol] -> ADP [cytosol] + Dextrin [cytosol] + H+ [cytosol] + phosphate [cytosol]. Dextrin uptake via ABC transporter, no gene assigned.
- ATP [cytosol] + Gemcitabine [extracellular space] + H2O [cytosol] -> ADP [cytosol] + Gemcitabine [cytosol] + H+ [cytosol] + phosphate [cytosol]. Gemcitabine (2,2-difluorodeoxycytidine) Purine nucleoside ABC transporter, no gene assigned.
- 2,2-Difluorodeoxyuridine [cytosol] -> 2,2-Difluorodeoxyuridine [extracellular space]. 2,2-Difluorodeoxyuridine export, no gene assigned.
- ATP [cytosol] + 2-deoxy-D-ribose [extracellular space] + H2O [cytosol] -> ADP [cytosol] + 2-deoxy-D-ribose [cytosol] + H+ [cytosol] + phosphate [cytosol]. Deoxyribose transport via ABC system, encoded by IKQ_RS04500 and (IKQ_RS04510 or IKQ_RS05065) and IKQ_RS04515 and (IKQ_RS04505 or IKQ_RS05070).
- H+ [extracellular space] + D-serine [extracellular space] <-> H+ [cytosol] + D-serine [cytosol]. d_Serine transport via proton symport, encoded by IKQ_RS04640.
- H+ [extracellular space] + D-lactate [extracellular space] <-> H+ [cytosol] + D-lactate [cytosol]. D-Lactate Transport via Proton Symport, no gene assigned.
- ATP [cytosol] + ethanesulfonate [extracellular space] + H2O [cytosol] -> ADP [cytosol] + ethanesulfonate [cytosol] + H+ [cytosol] + phosphate [cytosol]. ethanesulfonate transport via ABC system, encoded by IKQ_RS15655 and IKQ_RS15665 and IKQ_RS15660.
- Ethanol [extracellular space] + H+ [extracellular space] <-> Ethanol [cytosol] + H+ [cytosol]. ethanol reversible transport via proton symport, no gene assigned.
- 5-Fluorocytosine [extracellular space] <-> 5-Fluorocytosine [cytosol]. 5-fluorocytosine transport via Faciliated Diffusion, encoded by 1053249.3.4821.peg.
- ATP [cytosol] + Fe2+ [extracellular space] + H2O [cytosol] -> ADP [cytosol] + Fe2+ [cytosol] + H+ [cytosol] + phosphate [cytosol]. iron (II) transport via ABC system, encoded by IKQ_RS25325 or WP_016130398.1 or IKQ_RS04735 or IKQ_RS04740.
- ATP [cytosol] + Fe3+ [extracellular space] + H2O [cytosol] -> ADP [cytosol] + Fe3+ [cytosol] + H+ [cytosol] + phosphate [cytosol]. iron (III) transport via ABC system (EC 3.6.3.30), no gene assigned.
- ATP [cytosol] + Ferrichrome [extracellular space] + H2O [cytosol] -> ADP [cytosol] + Ferrichrome [cytosol] + H+ [cytosol] + phosphate [cytosol]. Ferrichrome transport via ABC module, encoded by unknown gene and (IKQ_RS30005 or IKQ_RS18415 or IKQ_RS01400) and unknown genes.
- ATP [cytosol] + 2 Citrate [extracellular space] + Fe3+ [extracellular space] + H2O [cytosol] -> ADP [cytosol] + 2 Citrate [cytosol] + Fe3+ [cytosol] + H+ [cytosol] + phosphate [cytosol]. iron (III) dicitrate transport via ABC system, encoded by IKQ_RS12165 or IKQ_RS18410.
- ATP [cytosol] + Folate [cytosol] + H2O [cytosol] -> ADP [cytosol] + Folate [extracellular space] + H+ [cytosol] + phosphate [cytosol]. Folate Transport by ABCa11, encoded by 1053249.3.61_27.peg or 1053249.3.62_27.peg or 1053249.3.63_26.peg.
- Formate [extracellular space] + H+ [extracellular space] <-> Formate [cytosol] + H+ [cytosol]. formate transport in via proton symport, encoded by IKQ_RS09575 or IKQ_RS19630.
- D-Fructose [extracellular space] + Phosphoenolpyruvate [cytosol] -> D-Fructose 1-phosphate [cytosol] + Pyruvate [cytosol]. D-fructose transport via PEP:Pyr PTS, encoded by unknown gene and IKQ_RS19580 and IKQ_RS21535 and IKQ_RS19580 and IKQ_RS19580.
- D-Fructose [extracellular space] <-> D-Fructose [cytosol]. Transport of D-Fructose via Uniport, no gene assigned.
- galactitol [extracellular space] + Phosphoenolpyruvate [cytosol] -> Galactitol 1-phosphate [cytosol] + Pyruvate [cytosol]. Galactitol transport via PEP:Pyr PTS, encoded by unknown genes and IKQ_RS21535.
- D-Glucosamine [extracellular space] + Phosphoenolpyruvate [cytosol] -> D-Glucosamine 6-phosphate [cytosol] + Pyruvate [cytosol]. D-glucosamine transport via PEP:Pyr PTS, encoded by unknown gene and IKQ_RS21535.
- ATP [cytosol] + gamma-butyrobetaine [extracellular space] + H2O [cytosol] -> ADP [cytosol] + gamma-butyrobetaine [cytosol] + H+ [cytosol] + phosphate [cytosol]. gbbtn[c] ABC transport, encoded by (IKQ_RS15015 or IKQ_RS12280) and (IKQ_RS12280 or IKQ_RS15025) and (IKQ_RS12275 or IKQ_RS15020).
- glycolaldehyde [extracellular space] <-> glycolaldehyde [cytosol]. Glycoaldehydye reversible transport, no gene assigned.
- D-gluconate [extracellular space] + H+ [extracellular space] <-> D-gluconate [cytosol] + H+ [cytosol]. D-gluconate transport via proton symport, reversible, encoded by IKQ_RS12250.
- ATP [cytosol] + D-glucose [extracellular space] + H2O [cytosol] -> ADP [cytosol] + D-glucose [cytosol] + H+ [cytosol] + phosphate [cytosol]. D-glucose transport via ABC system (EC 3.6.3.17), encoded by IKQ_RS10980 or IKQ_RS16035.
- D-glucose [extracellular space] + Phosphoenolpyruvate [cytosol] -> D-Glucose 6-phosphate [cytosol] + Pyruvate [cytosol]. D-glucose transport via PEP:Pyr PTS, encoded by (unknown gene and IKQ_RS29725 and unknown genes and IKQ_RS29725 and IKQ_RS21535) or (IKQ_RS01515 and IKQ_RS01515).
- L-glutamate [extracellular space] + H+ [extracellular space] <-> L-glutamate [cytosol] + H+ [cytosol]. L-glutamate transport via proton symport, reversible, encoded by IKQ_RS08180 or (IKQ_RS08390 or IKQ_RS09980).
- ATP [cytosol] + Glycyl-L-asparagine [extracellular space] + H2O [cytosol] -> ADP [cytosol] + Glycyl-L-asparagine [cytosol] + H+ [cytosol] + phosphate [cytosol]. Glycyl-L-asparagine transport via ABC system, encoded by (IKQ_RS00740 or IKQ_RS07160 or IKQ_RS00570 or IKQ_RS05830) or (IKQ_RS07150 or IKQ_RS00560 or IKQ_RS05315 or IKQ_RS00730 or IKQ_RS13090 or IKQ_RS12235 or IKQ_RS05820) or (IKQ_RS00565 or IKQ_RS05825 or IKQ_RS00735 or IKQ_RS04470 or IKQ_RS07155) or (IKQ_RS00590 or IKQ_RS06485 or IKQ_RS07180 or IKQ_RS18885 or IKQ_RS00715 or IKQ_RS05810 or IKQ_RS11175 or IKQ_RS15495 or IKQ_RS00585 or IKQ_RS00720 or IKQ_RS18875 or IKQ_RS07140 or IKQ_RS10305 or IKQ_RS00575 or IKQ_RS05500 or IKQ_RS18880 or IKQ_RS04450 or IKQ_RS15315).
- ATP [cytosol] + Glycyl-L-aspartate [extracellular space] + H2O [cytosol] -> ADP [cytosol] + Glycyl-L-aspartate [cytosol] + H+ [cytosol] + phosphate [cytosol]. Glycyl-L-aspartate transport via ABC system, encoded by (IKQ_RS05830 or IKQ_RS00570 or IKQ_RS07160 or IKQ_RS00740) or (IKQ_RS05820 or IKQ_RS12235 or IKQ_RS00730 or IKQ_RS13090 or IKQ_RS00560 or IKQ_RS07150 or IKQ_RS05315) or (IKQ_RS05825 or IKQ_RS00565 or IKQ_RS04470 or IKQ_RS00735 or IKQ_RS07155) or (IKQ_RS11175 or IKQ_RS05810 or IKQ_RS18885 or IKQ_RS00715 or IKQ_RS07180 or IKQ_RS06485 or IKQ_RS00590 or IKQ_RS15315 or IKQ_RS04450 or IKQ_RS18880 or IKQ_RS00575 or IKQ_RS05500 or IKQ_RS18875 or IKQ_RS07140 or IKQ_RS00720 or IKQ_RS10305 or IKQ_RS00585 or IKQ_RS15495).
- ATP [cytosol] + glycine betaine [extracellular space] + H2O [cytosol] -> ADP [cytosol] + glycine betaine [cytosol] + H+ [cytosol] + phosphate [cytosol]. Glycine betaine transport via ABC system, encoded by ((IKQ_RS12275 or IKQ_RS15020) and (IKQ_RS12280 or IKQ_RS15015) and (IKQ_RS12280 or IKQ_RS15025)) or (IKQ_RS12275 or IKQ_RS15020).
- glycine betaine [extracellular space] + H+ [extracellular space] <-> glycine betaine [cytosol] + H+ [cytosol]. Glycine betaine transport via proton symport, reversible, encoded by IKQ_RS29135 or IKQ_RS03930.
- ATP [cytosol] + Glycerol 3-phosphate [extracellular space] + H2O [cytosol] -> ADP [cytosol] + Glycerol 3-phosphate [cytosol] + H+ [cytosol] + phosphate [cytosol]. sn-Glycerol 3-phosphate transport via ABC system (EC 3.6.3.20), encoded by IKQ_RS03990 or (IKQ_RS16050 or IKQ_RS04005) or (IKQ_RS04000 or IKQ_RS16055) or IKQ_RS03995.
- Glycerol 3-phosphate [extracellular space] + H+ [extracellular space] -> Glycerol 3-phosphate [cytosol] + H+ [cytosol]. glycerol-3-phosphate transport in via proton symport irreversible, encoded by WP_000466394.1 or WP_016130900.1 or IKQ_RS04475.
- ATP [cytosol] + Gly-Cys [extracellular space] + H2O [cytosol] -> ADP [cytosol] + Gly-Cys [cytosol] + H+ [cytosol] + phosphate [cytosol]. Gly-Cys ABC transporter, encoded by (IKQ_RS00740 or IKQ_RS00570 or IKQ_RS05830 or IKQ_RS07160) or (IKQ_RS05820 or IKQ_RS07150 or IKQ_RS00560 or IKQ_RS05315 or IKQ_RS00730 or IKQ_RS13090 or IKQ_RS12235) or (IKQ_RS00735 or IKQ_RS04470 or IKQ_RS07155 or IKQ_RS05825 or IKQ_RS00565) or (IKQ_RS00590 or IKQ_RS06485 or IKQ_RS07180 or IKQ_RS18885 or IKQ_RS00715 or IKQ_RS05810 or IKQ_RS11175 or IKQ_RS15495 or IKQ_RS00585 or IKQ_RS00575 or IKQ_RS05500 or IKQ_RS18875 or IKQ_RS07140 or IKQ_RS00720 or IKQ_RS10305 or IKQ_RS15315 or IKQ_RS04450 or IKQ_RS18880).
- Glycerol [cytosol] <-> Glycerol [extracellular space]. Glycerol Transport via Channel, encoded by WP_016128874.1 or IKQ_RS06380.
- ATP [cytosol] + Glycyl-L-glutamine [extracellular space] + H2O [cytosol] -> ADP [cytosol] + Glycyl-L-glutamine [cytosol] + H+ [cytosol] + phosphate [cytosol]. Glycyl-L-glutamine transport via ABC system, encoded by (IKQ_RS00570 or IKQ_RS05830 or IKQ_RS07160 or IKQ_RS00740) or (IKQ_RS07150 or IKQ_RS05315 or IKQ_RS00560 or IKQ_RS12235 or IKQ_RS13090 or IKQ_RS00730 or IKQ_RS05820) or (IKQ_RS05825 or IKQ_RS00565 or IKQ_RS07155 or IKQ_RS04470 or IKQ_RS00735) or (IKQ_RS00590 or IKQ_RS07180 or IKQ_RS06485 or IKQ_RS18885 or IKQ_RS05810 or IKQ_RS00715 or IKQ_RS11175 or IKQ_RS15495 or IKQ_RS00585 or IKQ_RS10305 or IKQ_RS18875 or IKQ_RS07140 or IKQ_RS00720 or IKQ_RS05500 or IKQ_RS00575 or IKQ_RS18880 or IKQ_RS04450 or IKQ_RS15315).